Porphyrin metabolism - Vibrio cholerae O1 MJ-1236
KEGG pathway vcj00860
Organism: Vibrio cholerae O1 MJ-1236 (Prokaryotes > Bacteria > other Gammaproteobacteria > Vibrio)
The steps and any description are KEGG's general ones. This genome's genes are matched to them by orthology.
Class: Metabolism > Metabolism of cofactors and vitamins

Heme biosynthesis, plants and bacteria, glutamate => heme (module M00121, complete in this genome):
Step 1: L-Glutamate => L-Glutamyl-tRNA(Glu). tRNA(Glu) + L-Glutamate + ATP <=> L-Glutamyl-tRNA(Glu) + Diphosphate + AMP (R05578, EC 6.1.1.17). Catalysed by glutamyl-tRNA synthetase: VCD_002124.
Step 2: L-Glutamyl-tRNA(Glu) => (S)-4-Amino-5-oxopentanoate. L-Glutamyl-tRNA(Glu) + NADPH + H+ <=> (S)-4-Amino-5-oxopentanoate + tRNA(Glu) + NADP+ (R04109, EC 1.2.1.70). Catalysed by glutamyl-tRNA reductase: VCD_002198.
Step 3: (S)-4-Amino-5-oxopentanoate => 5-Aminolevulinate. 5-Aminolevulinate <=> (S)-4-Amino-5-oxopentanoate (R02272, EC 5.4.3.8). Catalysed by glutamate-1-semialdehyde 2,1-aminomutase: VCD_003785.
Step 4: 5-Aminolevulinate => Porphobilinogen. 2 5-Aminolevulinate <=> Porphobilinogen + 2 H2O (R00036, EC 4.2.1.24). Catalysed by porphobilinogen synthase: VCD_001568.
Step 5: Porphobilinogen => Hydroxymethylbilane. 4 Porphobilinogen + H2O <=> Hydroxymethylbilane + 4 Ammonia (R00084, EC 2.5.1.61). Catalysed by hydroxymethylbilane synthase: VCD_001580.
Step 6: Hydroxymethylbilane => Uroporphyrinogen III. Hydroxymethylbilane <=> Uroporphyrinogen III + H2O (R03165, EC 4.2.1.75). Catalysed by uroporphyrinogen-III synthase: VCD_001579.
Step 7: Uroporphyrinogen III => Coproporphyrinogen III. Uroporphyrinogen III <=> Coproporphyrinogen III + 4 CO2 (R03197, EC 4.1.1.37). Catalysed by uroporphyrinogen decarboxylase: VCD_001292.
Step 8: Coproporphyrinogen III => Protoporphyrinogen IX. Coproporphyrinogen III + Oxygen <=> Protoporphyrinogen IX + 2 CO2 + 2 H2O (R03220, EC 1.3.3.3). Catalysed by coproporphyrinogen III oxidase: VCD_001523. Alternatively: Coproporphyrinogen III + 2 S-Adenosyl-L-methionine <=> Protoporphyrinogen IX + 2 CO2 + 2 L-Methionine + 2 5'-Deoxyadenosine (R06895, EC 1.3.98.3). Catalysed by oxygen-independent coproporphyrinogen III oxidase: VCD_001576.
Step 9: Protoporphyrinogen IX => Protoporphyrin. Protoporphyrinogen IX + 3 Quinone <=> Protoporphyrin + 3 Hydroquinone (R09489, EC 1.3.5.3). Catalysed by menaquinone-dependent protoporphyrinogen oxidase: VCD_001451.
Step 10: Protoporphyrin => Heme. Protoporphyrin + Fe2+ <=> Heme + 2 H+ (R00310, EC 4.98.1.1). Catalysed by protoporphyrin/coproporphyrin ferrochelatase: VCD_003351.

Cobalamin biosynthesis, cobyrinate a,c-diamide => cobalamin (module M00122, complete in this genome):
Step 1: Cob(II)yrinate a,c diamide => Adenosyl cobyrinate a,c diamide. 2 ATP + 2 Cob(II)yrinate a,c diamide + [Reduced NADPH---hemoprotein reductase] <=> 2 Triphosphate + 2 Adenosyl cobyrinate a,c diamide + [Oxidized NADPH---hemoprotein reductase] (R12184, EC 2.5.1.17). Catalysed by cob(I)alamin adenosyltransferase: VCD_003302.
Step 2: Adenosyl cobyrinate a,c diamide => Adenosyl cobyrinate hexaamide. Adenosyl cobyrinate a,c diamide + 4 L-Glutamine + 4 ATP + 4 H2O <=> Adenosyl cobyrinate hexaamide + 4 L-Glutamate + 4 Orthophosphate + 4 ADP (R05225, EC 6.3.5.10). Catalysed by adenosylcobyric acid synthase: VCD_000592.
Step 3: Adenosyl cobyrinate hexaamide => Adenosyl cobinamide. ATP + Adenosyl cobyrinate hexaamide + (R)-1-Aminopropan-2-ol <=> ADP + Orthophosphate + Adenosyl cobinamide (R07302, EC 6.3.1.10). Catalysed by adenosylcobinamide-phosphate synthase: VCD_001971.
Step 4: Adenosyl cobinamide => Adenosyl cobinamide phosphate. Adenosyl cobinamide + ATP <=> Adenosyl cobinamide phosphate + ADP (R05221, EC 2.7.1.156). Catalysed by adenosylcobinamide kinase / adenosylcobinamide-phosphate guanylyltransferase: VCD_003109. Alternatively: Adenosyl cobinamide + GTP <=> Adenosyl cobinamide phosphate + GDP (R06558, EC 2.7.1.156). Catalysed by adenosylcobinamide kinase / adenosylcobinamide-phosphate guanylyltransferase: VCD_003109.
- Alternative to steps 3-4: Adenosyl cobyrinate hexaamide => Adenosyl cobinamide phosphate. Adenosyl cobyrinate hexaamide + D-1-Aminopropan-2-ol O-phosphate + ATP <=> Adenosyl cobinamide phosphate + ADP + Orthophosphate (R06529, EC 6.3.1.10). Catalysed by adenosylcobinamide-phosphate synthase: VCD_001971.
Step 5: Adenosyl cobinamide phosphate => Adenosine-GDP-cobinamide. Adenosyl cobinamide phosphate + GTP <=> Adenosine-GDP-cobinamide + Diphosphate (R05222, EC 2.7.7.62). Catalysed by adenosylcobinamide kinase / adenosylcobinamide-phosphate guanylyltransferase: VCD_003109.
Step 6: New starting compound: Dimethylbenzimidazole => N1-(5-Phospho-alpha-D-ribosyl)-5,6-dimethylbenzimidazole. Nicotinate D-ribonucleotide + Dimethylbenzimidazole <=> Nicotinate + N1-(5-Phospho-alpha-D-ribosyl)-5,6-dimethylbenzimidazole + H+ (R04148, EC 2.4.2.21). Catalysed by nicotinate-nucleotide--dimethylbenzimidazole phosphoribosyltransferase: VCD_003111.
Step 7: N1-(5-Phospho-alpha-D-ribosyl)-5,6-dimethylbenzimidazole => alpha-Ribazole. N1-(5-Phospho-alpha-D-ribosyl)-5,6-dimethylbenzimidazole + H2O <=> alpha-Ribazole + Orthophosphate (R04594, EC 3.1.3.73). Catalysed by alpha-ribazole phosphatase: VCD_003108.
Step 8: Adenosine-GDP-cobinamide + alpha-Ribazole => Cobamide coenzyme. Cobamide coenzyme + GMP <=> Adenosine-GDP-cobinamide + alpha-Ribazole (R05223, EC 2.7.8.26). Catalysed by adenosylcobinamide-GDP ribazoletransferase: VCD_003110.

Siroheme biosynthesis, glutamyl-tRNA => siroheme (module M00846, partly present):
Step 1: L-Glutamyl-tRNA(Glu) => (S)-4-Amino-5-oxopentanoate. Reaction R04109 (VCD_002198), as in step 2 of module M00121.
Step 2: (S)-4-Amino-5-oxopentanoate => 5-Aminolevulinate. Reaction R02272 (VCD_003785), as in step 3 of module M00121.
Step 3: 5-Aminolevulinate => Porphobilinogen. Reaction R00036 (VCD_001568), as in step 4 of module M00121.
Step 4: Porphobilinogen => Hydroxymethylbilane. Reaction R00084 (VCD_001580), as in step 5 of module M00121.
Step 5: Hydroxymethylbilane => Uroporphyrinogen III. Reaction R03165 (VCD_001579), as in step 6 of module M00121.
Step 6: Uroporphyrinogen III => Precorrin 2. 2 S-Adenosyl-L-methionine + Uroporphyrinogen III <=> 2 S-Adenosyl-L-homocysteine + Precorrin 2 (R03194, EC 2.1.1.107). Catalysed by uroporphyrin-III C-methyltransferase: VCD_001802; uroporphyrin-III C-methyltransferase: VCD_001578.
Step 7: Precorrin 2 => Sirohydrochlorin. Precorrin 2 + NAD+ <=> Sirohydrochlorin + NADH + H+ (R03947, EC 1.3.1.76). Catalysed by precorrin-2 dehydrogenase: VCD_002978.
Step 8: Sirohydrochlorin => Siroheme. Reaction R02864. No gene is listed for this step.

Further reactions:
- Hydrogenobyrinate a,c diamide => Cob(II)yrinate a,c diamide. Hydrogenobyrinate a,c diamide + Cobalt ion + ATP + H2O <=> Cob(II)yrinate a,c diamide + Orthophosphate + ADP + H+ (R05227, EC 6.6.1.2). Catalysed by cobaltochelatase CobS: VCD_003682.
- Coproporphyrin III => Fe-coproporphyrin III. Fe-coproporphyrin III + 2 H+ <=> Coproporphyrin III + Fe2+ (R11329, EC 4.99.1.9). Catalysed by protoporphyrin/coproporphyrin ferrochelatase: VCD_003351.
- Cob(I)yrinate a,c diamide => Adenosyl cobyrinate a,c diamide. Cob(I)yrinate a,c diamide + ATP <=> Adenosyl cobyrinate a,c diamide + Triphosphate (R05220, EC 2.5.1.17). Catalysed by cob(I)alamin adenosyltransferase: VCD_003302.
- Uroporphyrinogen I => Coproporphyrinogen I. Uroporphyrinogen I <=> Coproporphyrinogen I + 4 CO2 (R04972, EC 4.1.1.37). Catalysed by uroporphyrinogen decarboxylase: VCD_001292.
- Fe2+ => Fe3+. Oxygen + 4 Fe2+ + 4 H+ <=> 4 Fe3+ + 2 H2O (R00078, EC 1.16.3.1). Catalysed by bacterioferritin: VCD_001259.
- Heme => Biliverdin-IX-delta + Fe2+. Heme + 3 Reduced acceptor + 3 Oxygen <=> Biliverdin-IX-delta + CO + Fe2+ + 3 Acceptor + 3 H2O (R11816, EC 1.14.99.58). Catalysed by heme oxygenase (biliverdin-IX-beta and delta-forming): VCD_000424.
- Heme => Biliverdin-IX-beta + Fe2+. Heme + 3 Reduced acceptor + 3 Oxygen <=> Biliverdin-IX-beta + CO + Fe2+ + 3 Acceptor + 3 H2O (R11817, EC 1.14.99.58). Catalysed by heme oxygenase (biliverdin-IX-beta and delta-forming): VCD_000424.
- Cob(I)alamin => Cobamide coenzyme. ATP + Cob(I)alamin <=> Triphosphate + Cobamide coenzyme (R01492, EC 2.5.1.17). Catalysed by cob(I)alamin adenosyltransferase: VCD_003302.
- Cobinamide => Adenosyl cobinamide. ATP + Cobinamide <=> Triphosphate + Adenosyl cobinamide (R07268, EC 2.5.1.17). Catalysed by cob(I)alamin adenosyltransferase: VCD_003302.

Modules complete in this genome:
- Heme biosynthesis, plants and bacteria, glutamate => heme (M00121)
- Cobalamin biosynthesis, cobyrinate a,c-diamide => cobalamin (M00122)
